AGORA2 Salmonella enterica subsp enterica serovar Heidelberg str 41563: Phenylpropanoid biosynthesis
Organism: Salmonella enterica subsp enterica serovar Heidelberg str 41563
4 reactions and 2 genes.

reaction | equation | compartment | EC | gene rule | PMID
Coniferyl aldehyde:NADP oxidoreductase | Coniferaldehyde + H2O + NADP+ <-> Ferulate + 2 H+ + NADPH | cytosol | - | WP_000173208.1 or SEEH1563_RS26035 | -
Coniferyl aldehyde:NAD oxidoreductase | Coniferaldehyde + H2O + NAD+ <-> Ferulate + 2 H+ + NADH | cytosol | - | WP_000173208.1 or SEEH1563_RS26035 | -
sinapoyl aldehyde:NADP oxidoreductase | H2O + NADP+ + Sinapaldehyde <-> 2 H+ + NADPH + Sinapate | cytosol | - | WP_000173208.1 or SEEH1563_RS26035 | -
sinapoyl aldehyde:NAD oxidoreductase | H2O + NAD+ + Sinapaldehyde <-> 2 H+ + NADH + Sinapate | cytosol | - | WP_000173208.1 or SEEH1563_RS26035 | -

Genes: WP_000173208.1, SEEH1563_RS26035